One subsystem of Model Exported from COBRA Toolbox (emilpaulitz/PCM), a genome-scale metabolic model of Arabidopsis thaliana: 4 reactions and 2 genes.

1. 2-methyl-4-amino-5-hydroxymethylpyrimidine-diphosphate:2-(2-carboxy-4-methylthiazol-5-yl)ethyl phosphate 2-methyl-4-aminopyrimidine-5-methenyltransferase, EC 2.5.1.3
   4-Amino-5-hydroxymethyl-2-methylpyrimidine diphosphate + 2-(2-Carboxy-4-methylthiazol-5-yl)ethyl phosphate ⇌ CO2, carbon dioxide + Diphosphate, Pyrophosphate + H+, proton + Thiamin monophosphate  (chloroplast)
   Genes: TH1 [At1g22940]
   Rhea 47848, 47849; KEGG R10712; MetaNetX MNXR114031

2. 2-methyl-4-amino-5-hydroxymethylpyrimidine-diphosphate:4-methyl-5-(2-phosphoethyl)-thiazole 2-methyl-4-aminopyridine-5-methenyltransferase, EC 2.5.1.3
   H+, proton + 4-Amino-5-hydroxymethyl-2-methylpyrimidine diphosphate + 4-Methyl-5-(2-phosphooxyethyl)thiazole → Diphosphate, Pyrophosphate + Thiamin monophosphate  (chloroplast)
   Genes: TH1 [At1g22940]
   Rhea 22328, 22329; KEGG R03223; MetaNetX MNXR188922
   Note: Imported from aragem model, gpr from Uniprot

3. thiamin monophosphate phosphohydrolase, EC 3.1.3.1, 3.1.3.100, 3.1.3.2
   H2O, water + Thiamin monophosphate → Orthophosphate + Thiamine  (chloroplast)
   Rhea 47948, 47949; KEGG R02135; MetaNetX MNXR104823
   Note: Imported from aragem model, gpr from Uniprot

4. ATP:thiamine diphosphotransferase, EC 2.7.6.2
   Adenosine 5-triphosphate + Thiamine → Adenosine 5-monophosphate + ThPP, Thiamine pyrophosphate + H+, proton  (chloroplast)
   Genes: GRMZM2G031461_T01.CDS
   Rhea 11576, 11577; KEGG R00619; MetaNetX MNXR104886
   Note: Evidence and GPR from Uniprot or BRENDA

Subsystem: MetaCyc:thiamine diphosphate biosynthesis IV (eukaryotes)